One subsystem of carve_LBmedium_Btheta (inestm28/BioinformaticsDissertation2022), a genome-scale metabolic model of an organism or community that the file does not name: 99 reactions and 98 genes.
The model file names no subsystems; reactions are grouped by the subsystem or pathway that their identifiers have in BiGG, VMH, KEGG or MetaCyc, so a group may be only a fragment of its pathway.

1. 1,3-propanediol dehydrogenase
   3-Hydroxypropanal + H+ + NADPH <=> 1,3-Propanediol + NADP+  (cytosol)
   Genes: WP_008763097.1

2. 2-dehydro-3-deoxy-D-arabinonate Aldolase
   2-dehydro-3-deoxy-D-arabinonate <=> Glycolaldehyde + Pyruvate  (cytosol)
   Genes: WP_008761948.1

3. Methylisocitrate lyase, EC 4.1.3.30
   Methylisocitrate <=> Pyruvate + Succinate  (cytosol)
   Genes: WP_008767814.1

4. Propanoyl-CoA: succinate CoA-transferase, EC 2.8.3.1
   Propanoyl-CoA + Succinate => Propionate (n-C3:0) + Succinyl-CoA  (cytosol)
   Genes: WP_008767431.1

5. Propionate kinase, EC 2.7.2.15
   ADP + Propanoyl phosphate <=> ATP + Propionate (n-C3:0)  (cytosol)
   Genes: WP_008762632.1

6. Methylmalonyl-CoA mutase
   Succinyl-CoA => (S)-Methylmalonyl-CoA  (cytosol)
   Genes: WP_008759796.1

7. Methylmalonyl-CoA decarboxylase, EC 4.1.1.41, 4.1.1.9
   H+ + (S)-Methylmalonyl-CoA => CO2 + Propanoyl-CoA  (cytosol)

8. 2-methylcitrate synthase, EC 2.3.3.5
   H2O + Oxaloacetate + Propanoyl-CoA => 2-Methylcitrate + CoA + H+  (cytosol)

9. Phosphate acetyltransferase, EC 2.3.1.222, 2.3.1.8
   Phosphate + Propanoyl-CoA => CoA + Propanoyl phosphate  (cytosol)
   Genes: WP_008762631.1

10. Methylmalonyl-CoA epimerase, EC 5.1.99.1
   (R)-Methylmalonyl-CoA <=> (S)-Methylmalonyl-CoA  (cytosol)
   Genes: WP_002561104.1

11. Methylmalonyl-CoA mutase, EC 5.4.99.2
   Succinyl-CoA => (R)-Methylmalonyl-CoA  (cytosol)
   Genes: WP_008759796.1 or (WP_008759796.1 and WP_011108132.1)

12. Alpha-amylase
   1,4-alpha-D-glucan => Maltohexaose  (cytosol)
   Genes: WP_011109383.1

13. Amylomaltase (maltohexaose), EC 2.4.1.25
   Maltose + Maltohexaose => D-Glucose + Maltoheptaose  (cytosol)
   Genes: WP_011108155.1

14. Xylose isomerase, EC 5.3.1.5
   D-Glucose <=> D-Fructose  (cytosol)
   Genes: WP_011107447.1

15. Hexokinase (D-fructose:ATP), EC 2.7.1.1, 2.7.1.4
   ATP + D-Fructose => ADP + D-Fructose 6-phosphate + H+  (cytosol)
   Genes: WP_008762527.1 or WP_008762907.1 or WP_008767783.1 or WP_011108294.1

16. D-fructose 6-phosphate phosphatase
   D-Fructose 6-phosphate + H2O => D-Fructose + Phosphate  (cytosol)
   Genes: WP_008761373.1 or WP_011108784.1

17. Mannose-6-phosphate isomerase, EC 5.3.1.8
   D-Mannose 6-phosphate <=> D-Fructose 6-phosphate  (cytosol)
   Genes: WP_008759755.1 or WP_008760658.1 or WP_008767893.1

18. Maltodextrin glucosidase (maltoheptaose), EC 3.2.1.20
   H2O + Maltoheptaose => D-Glucose + Maltohexaose  (cytosol)
   Genes: WP_011108625.1 or WP_011108937.1

19. Maltodextrin glucosidase (maltohexaose), EC 3.2.1.20
   H2O + Maltohexaose => D-Glucose + Maltopentaose  (cytosol)
   Genes: WP_011108625.1 or WP_011108937.1

20. Amylomaltase (maltopentaose), EC 2.4.1.25
   Maltose + Maltopentaose => D-Glucose + Maltohexaose  (cytosol)
   Genes: WP_011108155.1

21. Maltodextrin glucosidase (maltopentaose), EC 3.2.1.20, 3.2.1.74
   H2O + Maltopentaose => D-Glucose + Maltotetraose  (cytosol)
   Genes: WP_011108625.1 or WP_011108937.1

22. Amylomaltase (maltotetraose), EC 2.4.1.25
   Maltose + Maltotetraose => D-Glucose + Maltopentaose  (cytosol)
   Genes: WP_011108155.1

23. Maltodextrin glucosidase (maltotetraose)
   H2O + Maltotetraose => D-Glucose + Maltotriose  (cytosol)
   Genes: WP_011108625.1 or WP_011108937.1

24. Amylomaltase (maltotriose), EC 2.4.1.25
   Maltose + Maltotriose => D-Glucose + Maltotetraose  (cytosol)
   Genes: WP_011108155.1

25. Maltodextrin glucosidase (maltotriose), EC 3.2.1.20
   H2O + Maltotriose => D-Glucose + Maltose  (cytosol)
   Genes: WP_011108625.1 or WP_011108937.1 or WP_016269243.1

26. N-acetylmuramate 6-phosphate hydrolase, EC 4.2.1.126
   N-acetylmuramate 6-phosphate + H2O => N-Acetyl-D-glucosamine 6-phosphate + D-Lactate  (cytosol)
   Genes: WP_008760452.1

27. N-acetylglucosamine-6-phosphate deacetylase, EC 3.5.1.25
   N-Acetyl-D-glucosamine 6-phosphate + H2O => Acetate + D-Glucosamine 6-phosphate  (cytosol)
   Genes: WP_008765558.1 or WP_011108898.1

28. Glucosamine-6-phosphate deaminase, EC 3.5.99.6
   D-Glucosamine 6-phosphate + H2O => D-Fructose 6-phosphate + Ammonium  (cytosol)
   Genes: WP_008761009.1 or WP_008762537.1 or WP_008766195.1

29. N-Acetylneuraminate lyase, EC 4.1.3.3
   N-Acetylneuraminate => N-Acetyl-D-mannosamine + Pyruvate  (cytosol)

30. Alcohol dehydrogenase (methanol), EC 1.1.1.244
   Methanol + NAD+ <=> Formaldehyde + H+ + NADH  (cytosol)
   Genes: WP_011108073.1

31. Alcohol dehydrogenase (glycerol), EC 1.1.1.21, 1.1.1.72
   D-Glyceraldehyde + H+ + NADH <=> Glycerol + NAD+  (cytosol)

32. Allantoate amidohydrolase, EC 3.5.3.9
   Allantoate + 2 H2O + 2 H+ => CO2 + 2 Ammonium + (-)-Ureidoglycolate  (cytosol)

33. Altronate hydrolase, EC 4.2.1.7
   D-Altronate => 2-Dehydro-3-deoxy-D-gluconate + H2O  (cytosol)
   Genes: WP_008763047.1

34. 2-dehydro-3-deoxygluconokinase, EC 2.7.1.178, 2.7.1.45
   2-Dehydro-3-deoxy-D-gluconate + ATP => 2-Dehydro-3-deoxy-D-gluconate 6-phosphate + ADP + H+  (cytosol)
   Genes: WP_008763049.1

35. L-fucose isomerase, EC 5.3.1.3
   D Arabinose <=> D-Ribulose  (cytosol)
   Genes: WP_011107686.1

36. L-arabinose isomerase, EC 5.3.1.4, 5.3.1.5
   L-Arabinose <=> L-Ribulose  (cytosol)
   Genes: WP_008760642.1

37. L-ribulokinase (L-ribulose), EC 2.7.1.16
   ATP + L-Ribulose => ADP + H+ + L-Ribulose 5-phosphate  (cytosol)
   Genes: WP_008760641.1

38. L-ribulose-phosphate 4-epimerase, EC 5.1.3.4
   L-Ribulose 5-phosphate <=> D-Xylulose 5-phosphate  (cytosol)
   Genes: WP_008766123.1

39. 3,5-cyclic-nucleotide phosphodiesterase
   Cyclic diguanosine monophosphate + H2O => 5-Phosphoguanylyl(3->5)guanosine + H+  (cytosol)
   Genes: WP_008763530.1 or WP_008763641.1 or WP_011107494.1 or WP_011107555.1

40. Cytidine hydrolase, EC 3.2.2.3, 3.2.2.8
   Cytidine + H2O => Cytosine + D-Ribose  (cytosol)
   Genes: WP_008761954.1

41. Ribokinase, EC 2.7.1.15
   ATP + D-Ribose => ADP + H+ + Alpha-D-Ribose 5-phosphate  (cytosol)
   Genes: WP_008761960.1 or WP_008762527.1 or WP_011108490.1

42. Ribose 5-phosphate phosphatase
   H2O + Alpha-D-Ribose 5-phosphate => Phosphate + D-Ribose  (cytosol)
   Genes: WP_008761373.1 or WP_011108784.1

43. Deoxyribokinase, EC 2.7.1.15
   ATP + Deoxyribose => 2-Deoxy-D-ribose 5-phosphate + ADP + H+  (cytosol)
   Genes: WP_008761960.1 or WP_008762527.1 or WP_011108490.1

44. Deoxyribose-phosphate aldolase, EC 4.1.2.4
   2-Deoxy-D-ribose 5-phosphate => Acetaldehyde + Glyceraldehyde 3-phosphate  (cytosol)
   Genes: WP_008762870.1 or WP_008764575.1

45. Aldehyde dehydrogenase (acetaldehyde, NADP), EC 1.2.1.-, 1.2.1.4, 1.2.1.5
   Acetaldehyde + H2O + NADP+ => Acetate + 2 H+ + NADPH  (cytosol)
   Genes: WP_008763097.1

46. Tagatose-bisphosphate aldolase, EC 4.1.2.40
   D-Tagatose 1,6-biphosphate <=> Dihydroxyacetone phosphate + Glyceraldehyde 3-phosphate  (cytosol)

47. Alkaline phosphatase, EC 3.1.3.1, 3.1.3.2
   Dihydroxyacetone phosphate + H2O => Dihydroxyacetone + Phosphate  (cytosol)
   Genes: WP_008761373.1 or WP_008766999.1 or WP_010538559.1

48. L-fuculose 1-phosphate aldolase, EC 4.1.2.17
   L-Fuculose 1-phosphate <=> Dihydroxyacetone phosphate + L-Lactaldehyde  (cytosol)
   Genes: WP_008763022.1

49. Glycerol-3-phosphate dehydrogenase (NADP), EC 1.1.1.94
   Glycerol 3-phosphate + NADP+ <=> Dihydroxyacetone phosphate + H+ + NADPH  (cytosol)
   Genes: WP_008759775.1

50. Rhamnulose-1-phosphate aldolase, EC 4.1.2.19
   L-Rhamnulose 1-phosphate <=> Dihydroxyacetone phosphate + L-Lactaldehyde  (cytosol)
   Genes: WP_008766960.1

51. Lacaldehyde reductase (S-propane-1,2-diol forming), EC 1.1.1.77
   H+ + L-Lactaldehyde + NADH <=> (S)-Propane-1,2-diol + NAD+  (cytosol)
   Genes: WP_008766959.1

52. Propanediol dehydratase, EC 4.2.1.28
   (S)-Propane-1,2-diol => H2O + Propanal  (cytosol)

53. Aldehyde dehydrogenase (propanal, NADP)
   H2O + NADP+ + Propanal => 2 H+ + NADPH + Propionate (n-C3:0)  (cytosol)
   Genes: WP_008763097.1

54. D(-)-tartrate dehydratase, EC 4.2.1.81
   D-tartrate => H2O + Oxaloacetate  (cytosol)
   Genes: WP_008759583.1

55. D-fructose 1-phosphate phosphatase
   D-Fructose 1-phosphate + H2O => D-Fructose + Phosphate  (cytosol)
   Genes: WP_008761373.1 or WP_011108784.1

56. L-fucose isomerase, EC 5.3.1.3
   L-Fucose <=> L-fuculose  (cytosol)
   Genes: WP_011107686.1

57. L-fuculokinase, EC 2.7.1.51
   ATP + L-fuculose => ADP + L-Fuculose 1-phosphate + H+  (cytosol)

58. Beta-fructofuranosidase, EC 3.2.1.26
   H2O + Sucrose 6-phosphate => D-Fructose + D-Glucose 6-phosphate  (cytosol)
   Genes: WP_032841481.1

59. Phosphoglucomutase, EC 5.4.2.2, 5.4.2.5, 5.4.2.8
   D-Glucose 1-phosphate <=> D-Glucose 6-phosphate  (cytosol)
   Genes: WP_008761373.1 or WP_011108143.1 or WP_011108817.1

60. Aldose-1-epimerase, EC 5.1.3.3
   Beta D-Galactose => D-Galactose  (periplasm)
   Genes: WP_011108509.1

61. A-galactosidase (melibiose), EC 3.2.1.22
   H2O + Melibiose => D-Galactose + D-Glucose  (cytosol)
   Genes: WP_011108625.1 or WP_162303083.1

62. Galactokinase, EC 2.7.1.6
   ATP + D-Galactose <=> ADP + Alpha-D-Galactose 1-phosphate + H+  (cytosol)
   Genes: WP_011107224.1

63. UDPglucose--hexose-1-phosphate uridylyltransferase, EC 2.7.7.12
   Alpha-D-Galactose 1-phosphate + UDPglucose <=> D-Glucose 1-phosphate + UDPgalactose  (cytosol)

64. UDPglucose 4-epimerase, EC 5.1.3.2
   UDPglucose <=> UDPgalactose  (cytosol)
   Genes: WP_008761714.1 or WP_011107342.1 or WP_011107362.1

65. Galactitol-1-phosphate dehydrogenase, EC 1.1.1.251
   Galactitol 1-phosphate + NAD+ <=> H+ + NADH + D-Tagatose 6-phosphate  (cytosol)
   Genes: WP_011108909.1

66. Phosphofructokinase, EC 2.7.1.11, 2.7.1.144, 2.7.1.56
   ATP + D-Tagatose 6-phosphate => ADP + H+ + D-Tagatose 1,6-biphosphate  (cytosol)
   Genes: WP_004295279.1 or WP_008761048.1 or WP_008767561.1

67. Phosphogluconate phosphatase
   6-Phospho-D-gluconate + H2O => D-Gluconate + Phosphate  (cytosol)
   Genes: WP_008761373.1

68. 5-keto-D-gluconate 5-reductase
   D-Gluconate + NAD+ <=> 5-Dehydro-D-gluconate + H+ + NADH  (cytosol)
   Genes: WP_008762840.1 or WP_008766741.1

69. 5-dehydro-D-gluconate reductase, EC 1.1.1.69
   5-Dehydro-D-gluconate + H+ + NADPH => D-Gluconate + NADP+  (cytosol)
   Genes: WP_008762840.1

70. Glucuronate isomerase (D-galacturonate), EC 5.3.1.12
   D-Galacturonate <=> D-Tagaturonate  (cytosol)
   Genes: WP_008765680.1

71. Tagaturonate reductase, EC 1.1.1.58
   D-Altronate + NAD+ <=> H+ + NADH + D-Tagaturonate  (cytosol)
   Genes: WP_008761512.1

72. Hydroxypyruvate reductase (NADH), EC 1.1.1.26, 1.1.1.29, 1.1.1.81
   H+ + Hydroxypyruvate + NADH => (R)-Glycerate + NAD+  (cytosol)
   Genes: WP_008765870.1 or WP_011107655.1 or WP_011107870.1

73. Hydroxypyruvate reductase (NADPH), EC 1.1.1.79, 1.1.1.81
   H+ + Hydroxypyruvate + NADPH => (R)-Glycerate + NADP+  (cytosol)
   Genes: WP_008765870.1

74. Ketoinositol reductase
   2-Inosose + H+ + NADPH => Myo-Inositol + NADP+  (cytosol)
   Genes: WP_008767112.1 or WP_008767660.1

75. Myo-Inositol:oxygen oxidoreductase, EC 1.13.99.1
   Myo-Inositol + O2 <=> D-Glucuronate + H2O + H+  (cytosol)

76. Glucuronate isomerase (D-glucuronate), EC 5.3.1.12
   D-Glucuronate <=> D-Fructuronate  (cytosol)
   Genes: WP_008765680.1

77. Mannonate oxidoreductase, EC 1.1.1.57
   D-Mannonate + NAD+ <=> D-Fructuronate + H+ + NADH  (cytosol)

78. B-galactosidase, EC 3.2.1.108, 3.2.1.23
   H2O + Lactose => D-Galactose + D-Glucose  (cytosol)
   Genes: WP_008764442.1 or WP_008767207.1 or WP_011108444.1 or WP_225011864.1

79. B-galactosidase, EC 3.2.1.108, 3.2.1.23
   H2O + Lactose => D-Galactose + D-Glucose  (periplasm)
   Genes: WP_011108888.1

80. Lyxose isomerase, EC 5.3.1.-
   L-Lyxose => L-Xylulose  (cytosol)
   Genes: WP_010536410.1

81. L-xylulokinase, EC 2.7.1.53
   ATP + L-Xylulose => ADP + H+ + L-Xylulose 5-phosphate  (cytosol)

82. L-xylulose 5-phosphate 3-epimerase, EC 5.-.-.-, 5.1.3.22
   L-Xylulose 5-phosphate => L-Ribulose 5-phosphate  (cytosol)

83. D-mannonate hydrolyase, EC 4.2.1.8
   D-Mannonate => 2-Dehydro-3-deoxy-D-gluconate + H2O  (cytosol)
   Genes: WP_011107776.1

84. 2-Oxobutanoate formate lyase, EC 2.3.1.54
   2-Oxobutanoate + CoA => Formate + Propanoyl-CoA  (cytosol)
   Genes: WP_008766750.1 or WP_008767244.1 or WP_162303181.1 or (WP_008766750.1 and WP_162303181.1) or (WP_008767243.1 and WP_008767244.1)

85. Phosphoglycolate phosphatase, EC 3.1.3.18
   2-Phosphoglycolate + H2O => Glycolate + Phosphate  (cytosol)
   Genes: WP_008759985.1 or WP_008761373.1 or WP_011109158.1

86. Phosphomannomutase, EC 5.4.2.8
   D-Mannose 1-phosphate <=> D-Mannose 6-phosphate  (cytosol)
   Genes: WP_008767964.1 or WP_011109034.1

87. Mannose 6-phosphate phosphatase
   H2O + D-Mannose 6-phosphate => D-Mannose + Phosphate  (cytosol)
   Genes: WP_011108784.1

88. Hexokinase (D-mannose:ATP), EC 2.7.1.1, 2.7.1.7
   ATP + D-Mannose => ADP + H+ + D-Mannose 6-phosphate  (cytosol)
   Genes: WP_008766590.1 or WP_011108294.1

89. Propane-1,2-diol:NADP+ 1-oxidoreductase, EC 1.1.1
   H+ + D-Lactaldehyde + NADPH => (R)-Propane-1,2-diol + NADP+  (cytosol)
   Genes: WP_008765753.1

90. L-rhamnose isomerase, EC 5.3.1.14
   L-Rhamnose <=> L-Rhamnulose  (cytosol)
   Genes: WP_010536410.1

91. Rhamnulokinase, EC 2.7.1.5
   ATP + L-Rhamnulose => ADP + H+ + L-Rhamnulose 1-phosphate  (cytosol)
   Genes: WP_011108961.1

92. Sucrose hydrolyzing enzyme, EC 2.4.1.10, 2.4.1.4, 2.4.1.9, 3.2.1.10, 3.2.1.20, 3.2.1.26, 3.2.1.48
   H2O + Sucrose => D-Fructose + D-Glucose  (cytosol)
   Genes: WP_011108937.1 or WP_032841481.1

93. Trehalose-6-phosphate hydrolase, EC 3.2.1.122, 3.2.1.93
   H2O + Alpha,alpha'-Trehalose 6-phosphate => D-Glucose 6-phosphate + D-Glucose  (cytosol)
   Genes: WP_011108937.1

94. Uridine hydrolase, EC 3.2.2.3
   H2O + Uridine => D-Ribose + Uracil  (cytosol)
   Genes: WP_008761954.1

95. Acyl-CoA dehydrogenase (pentanoyl-CoA)
   FAD + Pentanoyl-CoA <=> FADH2 + Pent-2-enoyl-CoA  (cytosol)
   Genes: WP_008763249.1

96. Xylose isomerase, EC 5.3.1.5
   D-Xylose <=> D-Xylulose  (cytosol)
   Genes: WP_011107447.1

97. Xylulokinase, EC 2.7.1.17
   ATP + D-Xylulose => ADP + H+ + D-Xylulose 5-phosphate  (cytosol)
   Genes: WP_008764573.1

98. Phenylacetate-CoA ligase, EC 6.2.1.30
   ATP + CoA + Phenylacetic acid => AMP + Phenylacetyl-CoA + Diphosphate  (cytosol)
   Genes: WP_008760705.1 or WP_011107332.1

99. Phenylacetyl-CoA thioesterase
   H2O + Phenylacetyl-CoA => CoA + H+ + Phenylacetic acid  (cytosol)
   Genes: WP_008767551.1

Subsystem: Alternate Carbon Metabolism